GCA_010669225.1 (dienerlab/2026_strain_course): polymyxin resistance
Organism: an organism or community that the file does not name
3 reactions and 2 genes.

1. rxn07474, EC 2.6.1.92, 2.6.1.87
   L-Glutamate + UDP-L-Ara4O ⇌ 2-Oxoglutarate + UDP-L-Ara4N  (cytosol)
   Genes: CP048627_1_2262
   KEGG R07659; MetaNetX MNXR105074

2. UDP-4-deoxy-4-formamido-L-arabinose:undecaprenyl-phosphate 4-deoxy-4-formamido-L-arabinosyltransferase, EC 2.4.2.53
   H+ + Undecaprenylphosphate + UDP-L-Ara4FN ⇌ UDP + Undecaprenyl phosphate alpha-L-Ara4FN  (cytosol)
   Genes: CP048627_1_2261

3. Proline dehydrogenase, EC 2.6.1.92, 2.6.1.87
   FAD + L-Proline → FADH2 + 1-Pyrroline-5-carboxylate  (cytosol)
   Genes: CP048627_1_2262
   KEGG R10507; MetaNetX MNXR103187